Fluorobenzoate degradation - Enterobacter hormaechei subsp. xiangfangensis 34399
KEGG pathway eclx00364
Organism: Enterobacter hormaechei subsp. xiangfangensis 34399 (Prokaryotes > Bacteria > Enterobacteria > Enterobacter)
Derived from the reference map by orthology, which does not show that the pathway is active here.
Class: Metabolism > Xenobiotics biodegradation and metabolism

Reactions
- 5-Fluoromuconolactone => 2-Maleylacetate. 5-Fluoromuconolactone + H2O <=> 2-Maleylacetate + Hydrofluoric acid (R08120, EC 3.1.1.45). Catalysed by carboxymethylenebutenolidase: LI66_01025.
- 4-Fluoromuconolactone => 2-Maleylacetate. 4-Fluoromuconolactone + H2O <=> 2-Maleylacetate + Hydrofluoric acid (R08121, EC 3.1.1.45). Catalysed by carboxymethylenebutenolidase: LI66_01025.
